One subsystem of Escherichia coli UTI89 UPEC (Bhagyasri20/ScRNA_seq), a genome-scale metabolic model of Escherichia coli UTI89: 3 reactions and 1 gene.
The model file names no subsystems; reactions are grouped by the subsystem or pathway that their identifiers have in BiGG, VMH, KEGG or MetaCyc, so a group may be only a fragment of its pathway.

reaction | equation | compartment | EC | gene rule | PMID
7-alpha-hydroxysteroid dehydrogenase | Cholate + NAD+ <=> 3alpha,12alpha-Dihydroxy-7-oxo-5beta-cholanate + H+ + NADH | cytosol | - | 364106.8.peg.1852 | -
7-alpha hydroxysteroid dehydrogenase, NAD+ dependent, cholate specific, periplasmatic | Cholate [periplasm] + NAD+ [cytosol] <=> 3alpha,12alpha-Dihydroxy-7-oxo-5beta-cholanate [periplasm] + H+ [cytosol] + NADH [cytosol] | several | - | - | -
7-alpha hydroxysteroid dehydrogenase, NAD+ dependent, chenodeoxycholate specific, periplasmatic | Chenodeoxycholate [periplasm] + NAD+ [cytosol] <=> 7-Dehydrochenodeoxycholic acid; 7oxo-3alpha-hydroxy-5beta-cholan-24-oic acid [periplasm] + H+ [cytosol] + NADH [cytosol] | several | - | - | -

Subsystem: Bile acid metabolism